# Cardiolipin Biosynthesis CL(i-13:0/i-16:0/23:0/25:0) (SMP0515896)

Organism: Mus musculus
Category: Metabolite Pathway / Metabolic

## Reactions among these elements
1. Dihydroxyacetone phosphate + NADH => Glycerol 3-phosphate + NAD; catalysed by Glycerol-3-phosphate dehydrogenase [NAD(+)], cytoplasmic (Gpd1)
2. Isotridecanoyl-CoA + Glycerol 3-phosphate => Coenzyme A + LysoPA(i-13:0/0:0); catalysed by Glycerol-3-phosphate acyltransferase
3. LysoPA(i-13:0/0:0) + Isohexadecanoyl-CoA => PA(i-13:0/i-16:0) + Coenzyme A; catalysed by 1-Acyl-sn-glycerol-3-phosphate acyltransferase epsilon
4. Cytidine triphosphate + PA(i-13:0/i-16:0) => Pyrophosphate + CDP-DG(i-13:0/i-16:0); catalysed by Phosphatidate cytidylyltransferase 2
5. CDP-DG(i-13:0/i-16:0) + Glycerol 3-phosphate => PGP(i-13:0/i-16:0) + Cytidine monophosphate; catalysed by CDP-diacylglycerol--glycerol-3-phosphate 3-phosphatidyltransferase, mitochondrial

## Proteins
Glycerol-3-phosphate dehydrogenase [NAD(+)], cytoplasmic (Gpd1, P13707); Glycerol-3-phosphate dehydrogenase [NAD(+)], cytoplasmic (Gpd1, Q5DTS5); 1-Acyl-sn-glycerol-3-phosphate acyltransferase epsilon (Agpat5, Q9D1E8); 1-acyl-sn-glycerol-3-phosphate acyltransferase epsilon (Agpat5, Q8CGN6); Phosphatidate cytidylyltransferase 2 (Cds2, Q99L43); Phosphatidate cytidylyltransferase 2 (Cds2, Q6NSU1); CDP-diacylglycerol--glycerol-3-phosphate 3-phosphatidyltransferase, mitochondrial (Pgs1, Q8BHF7); CDP-diacylglycerol--glycerol-3-phosphate 3-phosphatidyltransferase, mitochondrial (Pgs1, Q8R4R7); Phosphatidylglycerophosphatase and protein-tyrosine phosphatase 1 (Ptpmt1, Q66GT5); Phosphatidylglycerophosphatase and protein-tyrosine phosphatase 1 (Ptpmt1, Q9D622); Glycerol-3-phosphate acyltransferase; Cardiolipin synthase

## Genes in the diagram
Gpam, Crls1

## Metabolites
CDP-DG(i-13:0/i-16:0); Coenzyme A; Cytidine monophosphate; Cytidine triphosphate; Dihydroxyacetone phosphate; Glycerol 3-phosphate; Hydrogen Ion; Isohexadecanoyl-CoA; Isotridecanoyl-CoA; LysoPA(i-13:0/0:0); NAD; NADH; PA(i-13:0/i-16:0); PG(16:0/16:0); PGP(i-13:0/i-16:0); Phosphate; Pyrophosphate; Water

## Description
Cardiolipin (CL) is an important component of the inner mitochondrial membrane where it constitutes about 20% of the total lipid composition. It is essential for the optimal function of numerous enzymes that are involved in mitochondrial energy metabolism (Wikipedia). Cardiolipin biosynthesis occurs mainly in the mitochondria, but there also exists an alternative synthesis route for CDP-diacylglycerol that takes place in the endoplasmic reticulum. This second route may supplement this pathway. All membrane-localized enzymes are coloured dark green in the image. First, dihydroxyacetone phosphate (or glycerone phosphate) from glycolysis is used by the cytosolic enzyme glycerol-3-phosphate dehydrogenase [NAD(+)] to synthesize sn-glycerol 3-phosphate. Second, the mitochondrial outer membrane enzyme glycerol-3-phosphate acyltransferase esterifies an acyl-group to the sn-1 position of sn-glycerol 3-phosphate to form 1-acyl-sn-glycerol 3-phosphate (lysophosphatidic acid or LPA). Third, the enzyme 1-acyl-sn-glycerol-3-phosphate acyltransferase converts LPA into phosphatidic acid (PA or 1,2-diacyl-sn-glycerol 3-phosphate) by esterifying an acyl-group to the sn-2 position of the glycerol backbone. PA is then transferred to the inner mitochondrial membrane to continue cardiolipin synthesis. Fourth, magnesium-dependent phosphatidate cytidylyltransferase catalyzes the conversion of PA into CDP-diacylglycerol. Fifth, CDP-diacylglycerol--glycerol-3-phosphate 3-phosphatidyltransferase synthesizes phosphatidylglycerophosphate (PGP). Sixth, phosphatidylglycerophosphatase and protein-tyrosine phosphatase dephosphorylates PGP to form phosphatidylglycerol (PG). Last, cardiolipin synthase catalyzes the synthesis of cardiolipin by transferring a phosphatidyl group from a second CDP-diacylglycerol to PG. It requires a divalent metal cation cofactor.

## References
PMID 3027100, PMID 3755721, PMID 3015943, PMID 1721057, PMID 16682971, PMID 16141072